One subsystem of Bacillus subtilis subsp. subtilis str. 168 SEED model (ModelSEED/ProjectNotebooks), a genome-scale metabolic model of Bacillus subtilis subsp. subtilis str. 168: 14 reactions and 15 genes.
The model file names no subsystems; reactions are grouped by the subsystem or pathway that their identifiers have in BiGG, VMH, KEGG or MetaCyc, so a group may be only a fragment of its pathway.

- NADP + Shikimate ⇌ NADPH + H+ + 3-Dehydroshikimate in the cytosol. Shikimate:NADP+ 5-oxidoreductase (EC 1.1.1.25), encoded by peg.2312.
- 5-Dehydroquinate ⇌ H2O + 3-Dehydroshikimate in the cytosol. 3-Dehydroquinate hydro-lyase (EC 4.2.1.10), encoded by peg.3396.
- PPi + N-5-phosphoribosyl-anthranilate ⇌ Anthranilate + PRPP in the cytosol. N-(5-Phospho-D-ribosyl)anthranilate:pyrophosphate (EC 2.4.2.18), encoded by peg.2271.
- ATP + Shikimate → ADP + 3-phosphoshikimate in the cytosol. ATP:shikimate 3-phosphotransferase (EC 2.7.1.71), encoded by aroK.
- L-Glutamine + Chorismate → Pyruvate + L-Glutamate + H+ + Anthranilate in the cytosol. Chorismate pyruvate-lyase (amino-accepting) (EC 4.1.3.27), encoded by peg.2272 and trpG.
- Chorismate ⇌ Prephenate in the cytosol. Chorismate pyruvatemutase (EC 5.4.99.5), encoded by (peg.2273) or (peg.2978).
- NAD + Prephenate → NADH + CO2 + p-hydroxyphenylpyruvate in the cytosol. Prephenate:NAD+ oxidoreductase(decarboxylating) (EC 1.3.1.12), encoded by peg.2265.
- H+ + Prephenate → H2O + CO2 + Phenylpyruvate in the cytosol. Prephenate hydro-lyase (decarboxylating) (EC 4.2.1.51), encoded by peg.2793.
- N-5-phosphoribosyl-anthranilate → 1-(2-carboxyphenylamino)-1-deoxyribulose 5-phosphate in the cytosol. N-(5-Phospho-beta-D-ribosyl)anthranilate ketol-isomerase (EC 5.3.1.24), encoded by peg.2269.
- H+ + 1-(2-carboxyphenylamino)-1-deoxyribulose 5-phosphate → H2O + CO2 + Indoleglycerol phosphate in the cytosol. 1-(2-Carboxyphenylamino)-1-deoxy-D-ribulose-5-phosphate (EC 4.1.1.48), encoded by peg.2270.
- Indoleglycerol phosphate ⇌ Glyceraldehyde3-phosphate + indol in the cytosol. (1S,2R)-1-C-(indol-3-yl)glycerol 3-phosphate (EC 4.1.2.8), encoded by peg.2267.
- L-Serine + indol ⇌ H2O + L-Tryptophan in the cytosol. L-Serine hydro-lyase (adding indoleglycerol-phosphate) (EC 4.2.1.20), encoded by peg.2268.
- H2O + Phosphoenolpyruvate + D-Erythrose4-phosphate → Phosphate + H+ + DAHP in the cytosol. Phosphoenolpyruvate:D-erythrose-4-phosphate (EC 2.5.1.54), encoded by peg.2978.
- DAHP → Phosphate + H+ + 5-Dehydroquinate in the cytosol. 2-Dehydro-3-deoxy-D-arabino-heptonate 7-phosphate phosphate-lyase (EC 4.2.3.4), encoded by peg.2274.

Subsystem: Phenylalanine, tyrosine and tryptophan biosynthesis